Beta-alanine metabolism in Homo sapiens
Subsystem of blankName (QuantitativeBiology/ai-hackathon-humangem), a genome-scale metabolic model of Homo sapiens. It holds 16 reactions and 20 genes.

1. spermidine:oxygen oxidoreductase (spermidine-forming), EC 1.5.3.17
   H2O + O2 + spermine -> 3-amino-propanal + H2O2 + spermidine  (cytosol)
   Genes: SMOX
   Rhea 25804; KEGG R09076

2. MAR04079, EC 1.2.1.3
   3-amino-propanal + H2O + NADP+ -> beta-alanine + 2 H+ + NADPH  (cytosol)
   Genes: ALDH3A2 or ALDH2 or ALDH1B1 or ALDH9A1 or ALDH7A1

3. L-histidine:beta-alanine ligase (ADP-forming), EC 6.3.2.11
   ATP + beta-alanine + histidine -> AMP + carnosine + H+ + PPi  (cytosol)
   Genes: CARNS1
   Evidence: PMID 448355, 487087
   Rhea 19297; KEGG R01164; MetaNetX MNXR105319, MNXR106848

4. Nalpha-(beta-alanyl)-L-histidine hydrolase, EC 3.4.13.3, 3.4.13.20
   carnosine + H2O -> beta-alanine + histidine  (cytosol)
   Genes: CNDP2 or CNDP1
   Evidence: PMID 2334521, 4026801
   Rhea 59360; KEGG R01166; MetaNetX MNXR100638, MNXR106849

5. MAR07993, EC 1.2.1.3
   3-amino-propanal + H2O + NAD+ -> beta-alanine + 2 H+ + NADH  (cytosol)
   Genes: ALDH3A2 or ALDH2 or ALDH1B1 or ALDH9A1 or ALDH7A1
   MetaNetX MNXR95891

6. spermidine:(acceptor) oxidoreductase
   H2O + O2 + spermidine -> 1,3-diaminopropane + 4-aminobutanal + H2O2  (cytosol)
   Rhea 25820; KEGG R01914; MetaNetX MNXR104481

7. MAR07992, EC 1.4.3.6, 1.4.3.21, 1.4.3.22
   1,3-diaminopropane + H2O + O2 -> 3-amino-propanal + H+ + H2O2 + NH3  (cytosol)
   Genes: AOC1 or AOC3 or AOC2
   Evidence: PMID 15035803, 8920635, 9653080
   MetaNetX MNXR94687

8. 4-aminobutanal:NAD+ 1-oxidoreductase, EC 1.2.1.19
   4-aminobutanal + H2O + NAD+ -> 4-aminobutyrate + 2 H+ + NADH  (cytosol)
   Genes: ALDH9A1
   Rhea 19105; KEGG R02549; MetaNetX MNXR95191

9. L-aspartate 1-carboxy-lyase (beta-alanine-forming), EC 4.1.1.11, 4.1.1.15
   aspartate + H+ -> beta-alanine + CO2  (cytosol)
   Genes: GAD1 or GAD2
   Evidence: PMID 10411630, 12887686, 1516767, 2878977, 6387051, 6707648
   Rhea 19497; KEGG R00489; MetaNetX MNXR96077

10. beta-alanine:2-oxoglutarate aminotransferase, EC 2.6.1.55, 2.6.1.19
   3-oxopropanoate + glutamate <-> AKG + beta-alanine  (mitochondria)
   Genes: ABAT
   Evidence: PMID 10447691, 23842, 3113494, 3132542, 4154214, 4719123, 7851425
   Rhea 30699; KEGG R00908; MetaNetX MNXR95862

11. 3-ureidopropanoate amidohydrolase, EC 3.5.1.6
   3-ureidopropionate + H+ + H2O -> beta-alanine + CO2 + NH3  (cytosol)
   Genes: UPB1
   Evidence: PMID 10542323, 15638804, 3678231
   Rhea 11184; KEGG R00905; MetaNetX MNXR96347

12. 4-aminobutanal:NAD+ 1-oxidoreductase, EC 1.2.1.3, 1.2.1.19
   4-aminobutanal + H2O + NAD+ -> 4-aminobutyrate + 2 H+ + NADH  (mitochondria)
   Genes: ALDH3A2 or ALDH2 or ALDH1B1 or ALDH9A1 or ALDH7A1
   Evidence: PMID 2925663, 8155713, 8269919, 8786138, 9417993
   Rhea 19105; KEGG R02549; MetaNetX MNXR95191

13. 3-Hydroxypropionyl-CoA hydro-lyase, EC 4.2.1.17
   acrylyl-CoA + H2O <-> 3-hydroxypropionyl-CoA  (mitochondria)
   Genes: ECHS1
   Evidence: PMID 10671535
   Rhea 26518; KEGG R03045; MetaNetX MNXR100691

14. 3-Hydroxyisobutyryl-Coenzyme A Hydrolase, EC 3.1.2.4
   H2O + 3-hydroxypropionyl-CoA -> CoA + H+ + hydracrylate  (cytosol)
   Genes: HIBCH
   Evidence: PMID 8824301
   MetaNetX MNXR94900

15. Beta-Aminopropion Aldehyde:NAD+ Oxidoreductase, Mitochondrial, EC 1.5.1.12
   H2O + NAD+ + 3-amino-propanal -> beta-alanine + 2 H+ + NADH  (mitochondria)
   Genes: ALDH2 or ALDH1B1 or ALDH4A1
   MetaNetX MNXR95891

16. Propenoyl Coenzyme A Hydrolase, Peroxisomal, EC 4.2.1.17
   H2O + acrylyl-CoA -> 3-hydroxypropionyl-CoA  (peroxisome)
   Genes: EHHADH
   Evidence: PMID 8188243
   MetaNetX MNXR100691

Genes: SMOX, ALDH3A2, ALDH2, ALDH1B1, ALDH9A1, ALDH7A1, GAD1, GAD2, ABAT, UPB1, CARNS1, CNDP2, CNDP1, ECHS1, AOC1, AOC3, AOC2, HIBCH, ALDH4A1, EHHADH